Metabolic pathways - Sulfuriferula plumbiphila (part 2 of 7)
KEGG pathway splb01100
Organism: Sulfuriferula plumbiphila (Prokaryotes > Bacteria > Betaproteobacteria > Sulfuriferula)
Genes are placed on KEGG's reference pathway by orthology. The organism may not use every step.

Glycolysis (Embden-Meyerhof pathway), glucose => pyruvate (module M00001, complete in this genome)
5) Glycerone phosphate <=> D-Glyceraldehyde 3-phosphate. Reaction R01015 (tpiA), as in step 4 of module M00165.
6) D-Glyceraldehyde 3-phosphate <=> 3-Phospho-D-glyceroyl phosphate. Reaction R01061 (gapA), as in step 3 of module M00165.
7) 3-Phospho-D-glyceroyl phosphate <=> 3-Phospho-D-glycerate. Reaction R01512 (pgk), as in step 2 of module M00165.
8) 3-Phospho-D-glycerate <=> 2-Phospho-D-glycerate. 2-Phospho-D-glycerate <=> 3-Phospho-D-glycerate (R01518, EC 5.4.2.12). Catalysed by 2,3-bisphosphoglycerate-independent phosphoglycerate mutase: gpmI (SFPGR_06350).
9) 2-Phospho-D-glycerate <=> Phosphoenolpyruvate. 2-Phospho-D-glycerate <=> Phosphoenolpyruvate + H2O (R00658, EC 4.2.1.11). Catalysed by enolase 1/2/3: eno (SFPGR_24490).
10) Phosphoenolpyruvate <=> Pyruvate. ATP + Pyruvate <=> ADP + Phosphoenolpyruvate (R00200, EC 2.7.1.40). Catalysed by pyruvate kinase: pyk (SFPGR_33170).

Lysine biosynthesis, succinyl-DAP pathway, aspartate => lysine (module M00016, complete in this genome)
1) L-Aspartate <=> 4-Phospho-L-aspartate. ATP + L-Aspartate <=> ADP + 4-Phospho-L-aspartate (R00480, EC 2.7.2.4). Catalysed by aspartate kinase: SFPGR_09930.
2) 4-Phospho-L-aspartate <=> L-Aspartate 4-semialdehyde. L-Aspartate 4-semialdehyde + Orthophosphate + NADP+ <=> 4-Phospho-L-aspartate + NADPH + H+ (R02291, EC 1.2.1.11). Catalysed by aspartate-semialdehyde dehydrogenase: asd (SFPGR_10600), asd-2 (SFPGR_10610).
3) L-Aspartate 4-semialdehyde <=> (2S,4S)-4-Hydroxy-2,3,4,5-tetrahydrodipicolinate. L-Aspartate 4-semialdehyde + Pyruvate <=> (2S,4S)-4-Hydroxy-2,3,4,5-tetrahydrodipicolinate + H2O (R10147, EC 4.3.3.7). Catalysed by 4-hydroxy-tetrahydrodipicolinate synthase: dapA (SFPGR_08200).
4) (2S,4S)-4-Hydroxy-2,3,4,5-tetrahydrodipicolinate <=> 2,3,4,5-Tetrahydrodipicolinate. 2,3,4,5-Tetrahydrodipicolinate + NAD+ + H2O <=> (2S,4S)-4-Hydroxy-2,3,4,5-tetrahydrodipicolinate + NADH + H+ (R04198, EC 1.17.1.8). Catalysed by 4-hydroxy-tetrahydrodipicolinate reductase: dapB (SFPGR_13860). Alternatively: 2,3,4,5-Tetrahydrodipicolinate + NADP+ + H2O <=> (2S,4S)-4-Hydroxy-2,3,4,5-tetrahydrodipicolinate + NADPH + H+ (R04199, EC 1.17.1.8). Catalysed by 4-hydroxy-tetrahydrodipicolinate reductase: dapB.
5) 2,3,4,5-Tetrahydrodipicolinate <=> N-Succinyl-2-L-amino-6-oxoheptanedioate. Succinyl-CoA + 2,3,4,5-Tetrahydrodipicolinate + H2O <=> CoA + N-Succinyl-2-L-amino-6-oxoheptanedioate (R04365, EC 2.3.1.117). Catalysed by 2,3,4,5-tetrahydropyridine-2,6-dicarboxylate N-succinyltransferase: dapD (SFPGR_18460).
6) N-Succinyl-2-L-amino-6-oxoheptanedioate <=> N-Succinyl-LL-2,6-diaminoheptanedioate. N-Succinyl-LL-2,6-diaminoheptanedioate + 2-Oxoglutarate <=> N-Succinyl-2-L-amino-6-oxoheptanedioate + L-Glutamate (R04475, EC 2.6.1.17). Catalysed by acetylornithine/N-succinyldiaminopimelate aminotransferase: argD_1 (SFPGR_15470), argD_2 (SFPGR_25270); N-succinyldiaminopimelate aminotransferase: SFPGR_18450.
7) N-Succinyl-LL-2,6-diaminoheptanedioate <=> LL-2,6-Diaminoheptanedioate. N-Succinyl-LL-2,6-diaminoheptanedioate + H2O <=> Succinate + LL-2,6-Diaminoheptanedioate (R02734, EC 3.5.1.18). Catalysed by succinyl-diaminopimelate desuccinylase: dapE (SFPGR_17690).
8) LL-2,6-Diaminoheptanedioate <=> meso-2,6-Diaminoheptanedioate (R02735, EC 5.1.1.7). Catalysed by diaminopimelate epimerase: dapF (SFPGR_00050).
9) meso-2,6-Diaminoheptanedioate <=> L-Lysine. meso-2,6-Diaminoheptanedioate <=> L-Lysine + CO2 (R00451, EC 4.1.1.20). Catalysed by diaminopimelate decarboxylase: lysA (SFPGR_33860).

Cobalamin biosynthesis, cobyrinate a,c-diamide => cobalamin (module M00122, complete in this genome)
1) Cob(II)yrinate a,c diamide <=> Adenosyl cobyrinate a,c diamide. 2 ATP + 2 Cob(II)yrinate a,c diamide + [Reduced NADPH---hemoprotein reductase] <=> 2 Triphosphate + 2 Adenosyl cobyrinate a,c diamide + [Oxidized NADPH---hemoprotein reductase] (R12184, EC 2.5.1.17). Catalysed by cob(I)alamin adenosyltransferase: SFPGR_14730; cob(I)alamin adenosyltransferase: cobO (SFPGR_26520).
2) Adenosyl cobyrinate a,c diamide <=> Adenosyl cobyrinate hexaamide. Adenosyl cobyrinate a,c diamide + 4 L-Glutamine + 4 ATP + 4 H2O <=> Adenosyl cobyrinate hexaamide + 4 L-Glutamate + 4 Orthophosphate + 4 ADP (R05225, EC 6.3.5.10). Catalysed by adenosylcobyric acid synthase: cobQ (SFPGR_26460).
3) Adenosyl cobyrinate hexaamide <=> Adenosyl cobinamide. ATP + Adenosyl cobyrinate hexaamide + (R)-1-Aminopropan-2-ol <=> ADP + Orthophosphate + Adenosyl cobinamide (R07302, EC 6.3.1.10). Catalysed by cobalamin biosynthesis protein CobC: cobC (SFPGR_26470); adenosylcobinamide-phosphate synthase: cobD_1 (SFPGR_08130), cobD_2 (SFPGR_26480).
4) Adenosyl cobinamide <=> Adenosyl cobinamide phosphate. Adenosyl cobinamide + ATP <=> Adenosyl cobinamide phosphate + ADP (R05221, EC 2.7.1.156). Catalysed by adenosylcobinamide kinase / adenosylcobinamide-phosphate guanylyltransferase: cobU (SFPGR_26490). Alternatively: Adenosyl cobinamide + GTP <=> Adenosyl cobinamide phosphate + GDP (R06558, EC 2.7.1.156). Catalysed by adenosylcobinamide kinase / adenosylcobinamide-phosphate guanylyltransferase: cobU.
- Alternative to steps 3-4: Adenosyl cobyrinate hexaamide <=> Adenosyl cobinamide phosphate. Adenosyl cobyrinate hexaamide + D-1-Aminopropan-2-ol O-phosphate + ATP <=> Adenosyl cobinamide phosphate + ADP + Orthophosphate (R06529, EC 6.3.1.10). Catalysed by cobalamin biosynthesis protein CobC: cobC; adenosylcobinamide-phosphate synthase: cobD_1, cobD_2.
5) Adenosyl cobinamide phosphate <=> Adenosine-GDP-cobinamide. Adenosyl cobinamide phosphate + GTP <=> Adenosine-GDP-cobinamide + Diphosphate (R05222, EC 2.7.7.62). Catalysed by adenosylcobinamide kinase / adenosylcobinamide-phosphate guanylyltransferase: cobU.
6) New starting compound: Dimethylbenzimidazole <=> N1-(5-Phospho-alpha-D-ribosyl)-5,6-dimethylbenzimidazole. Nicotinate D-ribonucleotide + Dimethylbenzimidazole <=> Nicotinate + N1-(5-Phospho-alpha-D-ribosyl)-5,6-dimethylbenzimidazole + H+ (R04148, EC 2.4.2.21). Catalysed by nicotinate-nucleotide--dimethylbenzimidazole phosphoribosyltransferase: cobT (SFPGR_26680).
7) N1-(5-Phospho-alpha-D-ribosyl)-5,6-dimethylbenzimidazole <=> alpha-Ribazole. N1-(5-Phospho-alpha-D-ribosyl)-5,6-dimethylbenzimidazole + H2O <=> alpha-Ribazole + Orthophosphate (R04594, EC 3.1.3.73). Catalysed by alpha-ribazole phosphatase: SFPGR_10170, SFPGR_26660.
8) Adenosine-GDP-cobinamide + alpha-Ribazole <=> Cobamide coenzyme. Cobamide coenzyme + GMP <=> Adenosine-GDP-cobinamide + alpha-Ribazole (R05223, EC 2.7.8.26). Catalysed by adenosylcobinamide-GDP ribazoletransferase: cobS (SFPGR_26670).

Pimeloyl-ACP biosynthesis, BioC-BioH pathway, malonyl-ACP => pimeloyl-ACP (module M00572, complete in this genome)
1) Malonyl-[acyl-carrier protein] <=> Malonyl-[acp] methyl ester. S-Adenosyl-L-methionine + Malonyl-[acyl-carrier protein] <=> S-Adenosyl-L-homocysteine + Malonyl-[acp] methyl ester (R09543, EC 2.1.1.197). Catalysed by malonyl-CoA O-methyltransferase: bioC1 (SFPGR_02760).
2) Malonyl-[acp] methyl ester <=> 3-Ketoglutaryl-[acp] methyl ester. Malonyl-[acp] methyl ester + Malonyl-[acyl-carrier protein] <=> 3-Ketoglutaryl-[acp] methyl ester + CO2 + Acyl-carrier protein (R10115, EC 2.3.1.179, 2.3.1.41). Catalysed by 3-oxoacyl-[acyl-carrier-protein] synthase I: fabF_1; 3-oxoacyl-[acyl-carrier-protein] synthase II: SFPGR_16730, fabF_2.
3) 3-Ketoglutaryl-[acp] methyl ester <=> 3-Hydroxyglutaryl-[acp] methyl ester. 3-Ketoglutaryl-[acp] methyl ester + NADPH + H+ <=> 3-Hydroxyglutaryl-[acp] methyl ester + NADP+ (R10116, EC 1.1.1.100). Catalysed by 3-oxoacyl-[acyl-carrier protein] reductase: SFPGR_11730, SFPGR_15910, fabG_1, fabG_2.
4) 3-Hydroxyglutaryl-[acp] methyl ester <=> Enoylglutaryl-[acp] methyl ester. 3-Hydroxyglutaryl-[acp] methyl ester <=> Enoylglutaryl-[acp] methyl ester + H2O (R10117, EC 4.2.1.59). Catalysed by 3-hydroxyacyl-[acyl-carrier-protein] dehydratase: SFPGR_18060, fabZ.
5) Enoylglutaryl-[acp] methyl ester <=> Glutaryl-[acp] methyl ester. Enoylglutaryl-[acp] methyl ester + NADPH + H+ <=> Glutaryl-[acp] methyl ester + NADP+ (R10118, EC 1.3.1.10). Catalysed by enoyl-[acyl-carrier protein] reductase I: fabI.
6) Glutaryl-[acp] methyl ester <=> 3-Ketopimeloyl-[acp] methyl ester. Glutaryl-[acp] methyl ester + Malonyl-[acyl-carrier protein] <=> 3-Ketopimeloyl-[acp] methyl ester + CO2 + Acyl-carrier protein (R10119, EC 2.3.1.179, 2.3.1.41). Catalysed by 3-oxoacyl-[acyl-carrier-protein] synthase I: fabF_1; 3-oxoacyl-[acyl-carrier-protein] synthase II: SFPGR_16730, fabF_2.
7) 3-Ketopimeloyl-[acp] methyl ester <=> 3-Hydroxypimeloyl-[acp] methyl ester. 3-Ketopimeloyl-[acp] methyl ester + NADPH + H+ <=> 3-Hydroxypimeloyl-[acp] methyl ester + NADP+ (R10120, EC 1.1.1.100). Catalysed by 3-oxoacyl-[acyl-carrier protein] reductase: SFPGR_11730, SFPGR_15910, fabG_1, fabG_2.
8) 3-Hydroxypimeloyl-[acp] methyl ester <=> Enoylpimeloyl-[acp] methyl ester. 3-Hydroxypimeloyl-[acp] methyl ester <=> Enoylpimeloyl-[acp] methyl ester + H2O (R10121, EC 4.2.1.59). Catalysed by 3-hydroxyacyl-[acyl-carrier-protein] dehydratase: SFPGR_18060, fabZ.
9) Enoylpimeloyl-[acp] methyl ester <=> Pimeloyl-[acyl-carrier protein] methyl ester. Enoylpimeloyl-[acp] methyl ester + NADPH + H+ <=> Pimeloyl-[acyl-carrier protein] methyl ester + NADP+ (R10122, EC 1.3.1.10). Catalysed by enoyl-[acyl-carrier protein] reductase I: fabI.
10) Pimeloyl-[acyl-carrier protein] methyl ester <=> Pimeloyl-[acyl-carrier protein]. Pimeloyl-[acyl-carrier protein] methyl ester + H2O <=> Pimeloyl-[acyl-carrier protein] + Methanol (R09725, EC 3.1.1.85). Catalysed by pimeloyl-[acyl-carrier protein] methyl ester esterase: bioH (SFPGR_02750).

Histidine biosynthesis, PRPP => histidine (module M00026, complete in this genome)
1) 5-Phospho-alpha-D-ribose 1-diphosphate <=> 1-(5-Phospho-D-ribosyl)-ATP. 1-(5-Phospho-D-ribosyl)-ATP + Diphosphate <=> ATP + 5-Phospho-alpha-D-ribose 1-diphosphate (R01071, EC 2.4.2.17). Catalysed by ATP phosphoribosyltransferase: hisG (SFPGR_10920); ATP phosphoribosyltransferase regulatory subunit: hisZ (SFPGR_08800).
2) 1-(5-Phospho-D-ribosyl)-ATP <=> Phosphoribosyl-AMP. 1-(5-Phospho-D-ribosyl)-ATP + H2O <=> Phosphoribosyl-AMP + Diphosphate (R04035, EC 3.6.1.31). Catalysed by phosphoribosyl-ATP pyrophosphohydrolase: hisE (SFPGR_11850).
3) Phosphoribosyl-AMP <=> 5-(5-Phospho-D-ribosylaminoformimino)-1-(5-phosphoribosyl)-imidazole-4-carboxamide. Phosphoribosyl-AMP + H2O <=> 5-(5-Phospho-D-ribosylaminoformimino)-1-(5-phosphoribosyl)-imidazole-4-carboxamide (R04037, EC 3.5.4.19). Catalysed by phosphoribosyl-AMP cyclohydrolase: hisI (SFPGR_11840).
4) 5-(5-Phospho-D-ribosylaminoformimino)-1-(5-phosphoribosyl)-imidazole-4-carboxamide <=> N-(5'-Phospho-D-1'-ribulosylformimino)-5-amino-1-(5''-phospho-D-ribosyl)-4-imidazolecarboxamide (R04640, EC 5.3.1.16). Catalysed by phosphoribosylformimino-5-aminoimidazole carboxamide ribotide isomerase: hisA (SFPGR_11820), SFPGR_25930.
5) N-(5'-Phospho-D-1'-ribulosylformimino)-5-amino-1-(5''-phospho-D-ribosyl)-4-imidazolecarboxamide <=> D-erythro-1-(Imidazol-4-yl)glycerol 3-phosphate. N-(5'-Phospho-D-1'-ribulosylformimino)-5-amino-1-(5''-phospho-D-ribosyl)-4-imidazolecarboxamide + L-Glutamine <=> D-erythro-1-(Imidazol-4-yl)glycerol 3-phosphate + 1-(5'-Phosphoribosyl)-5-amino-4-imidazolecarboxamide + L-Glutamate (R04558, EC 4.3.2.10). Catalysed by imidazole glycerol-phosphate synthase subunit HisF: hisF (SFPGR_11830); imidazole glycerol-phosphate synthase subunit HisH: hisH1 (SFPGR_11810).
6) D-erythro-1-(Imidazol-4-yl)glycerol 3-phosphate <=> 3-(Imidazol-4-yl)-2-oxopropyl phosphate. D-erythro-1-(Imidazol-4-yl)glycerol 3-phosphate <=> 3-(Imidazol-4-yl)-2-oxopropyl phosphate + H2O (R03457, EC 4.2.1.19). Catalysed by imidazoleglycerol-phosphate dehydratase: hisB (SFPGR_11800).
7) 3-(Imidazol-4-yl)-2-oxopropyl phosphate <=> L-Histidinol phosphate. L-Histidinol phosphate + 2-Oxoglutarate <=> 3-(Imidazol-4-yl)-2-oxopropyl phosphate + L-Glutamate (R03243, EC 2.6.1.9). Catalysed by histidinol-phosphate aminotransferase: hisC1 (SFPGR_11790), hisC2 (SFPGR_20160).
8) L-Histidinol phosphate <=> L-Histidinol. Reaction R03013. No gene is listed for this step.
9) L-Histidinol <=> L-Histidinal. L-Histidinol + NAD+ <=> L-Histidinal + NADH + H+ (R03012, EC 1.1.1.23). Catalysed by histidinol dehydrogenase: hisD (SFPGR_11780).
10) L-Histidinal <=> L-Histidine. L-Histidinal + H2O + NAD+ <=> L-Histidine + NADH + H+ (R01163, EC 1.1.1.23). Catalysed by histidinol dehydrogenase: hisD.

Ubiquinone biosynthesis, prokaryotes, chorismate (+ polyprenyl-PP) => ubiquinol (module M00117, complete in this genome)
1) Chorismate <=> 4-Hydroxybenzoate. 4-Hydroxybenzoate + Pyruvate <=> Chorismate (R01302, EC 4.1.3.40). Catalysed by chorismate lyase: ubiC (SFPGR_06050); chorismate lyase / 3-hydroxybenzoate synthase: rapK (SFPGR_17920).
2) 4-Hydroxybenzoate + all-trans-Polyprenyl diphosphate <=> 4-Hydroxy-3-polyprenylbenzoate. all-trans-Polyprenyl diphosphate + 4-Hydroxybenzoate <=> 4-Hydroxy-3-polyprenylbenzoate + Diphosphate (R05000, EC 2.5.1.39). Catalysed by 4-hydroxybenzoate polyprenyltransferase: ubiA (SFPGR_06060).
3) 4-Hydroxy-3-polyprenylbenzoate <=> 2-Polyprenylphenol. 2-Polyprenylphenol + CO2 <=> 4-Hydroxy-3-polyprenylbenzoate (R04985, EC 4.1.1.98). Catalysed by 4-hydroxy-3-polyprenylbenzoate decarboxylase: ubiD (SFPGR_32330); flavin prenyltransferase: ubiX (SFPGR_30160).
4) 2-Polyprenylphenol <=> 2-Polyprenyl-6-hydroxyphenol. 2-Polyprenylphenol + NADPH + H+ + Oxygen <=> 2-Polyprenyl-6-hydroxyphenol + NADP+ + H2O (R08768, EC 1.14.13.240). Catalysed by 2-polyprenylphenol 6-hydroxylase: SFPGR_03250.
5) 2-Polyprenyl-6-hydroxyphenol <=> 2-Polyprenyl-6-methoxyphenol. 2-Polyprenyl-6-hydroxyphenol + S-Adenosyl-L-methionine <=> 2-Polyprenyl-6-methoxyphenol + S-Adenosyl-L-homocysteine (R08769, EC 2.1.1.222). Catalysed by 2-polyprenyl-6-hydroxyphenyl methylase / 3-demethylubiquinone-9 3-methyltransferase: ubiG (SFPGR_20220).
6) 2-Polyprenyl-6-methoxyphenol <=> 2-Methoxy-6-all-trans-polyprenyl-1,4-benzoquinol. 2-Polyprenyl-6-methoxyphenol + Oxygen <=> 2-Methoxy-6-all-trans-polyprenyl-1,4-benzoquinol + H2O (R12658, EC 1.14.13.-). Catalysed by 2-octaprenyl-6-methoxyphenol hydroxylase: ubiH (SFPGR_03240).
7) 2-Methoxy-6-all-trans-polyprenyl-1,4-benzoquinol <=> 5-Methoxy-2-methyl-3-(all-trans-polyprenyl)benzene-1,4-diol. S-Adenosyl-L-methionine + 2-Methoxy-6-all-trans-polyprenyl-1,4-benzoquinol <=> S-Adenosyl-L-homocysteine + 5-Methoxy-2-methyl-3-(all-trans-polyprenyl)benzene-1,4-diol (R09737, EC 2.1.1.201). Catalysed by demethylmenaquinone methyltransferase / 2-methoxy-6-polyprenyl-1,4-benzoquinol methylase: ubiE_1 (SFPGR_17960), ubiE_2 (SFPGR_30570).
8) 5-Methoxy-2-methyl-3-(all-trans-polyprenyl)benzene-1,4-diol <=> 3-Demethylubiquinol. 5-Methoxy-2-methyl-3-(all-trans-polyprenyl)benzene-1,4-diol + Reduced acceptor + Oxygen <=> 3-Demethylubiquinol + Acceptor + H2O (R12067, EC 1.14.99.60). Catalysed by 3-demethoxyubiquinol 3-hydroxylase: coq7 (SFPGR_05510).
9) 3-Demethylubiquinol <=> Ubiquinol. S-Adenosyl-L-methionine + 3-Demethylubiquinol <=> S-Adenosyl-L-homocysteine + Ubiquinol (R12657, EC 2.1.1.64). Catalysed by 2-polyprenyl-6-hydroxyphenyl methylase / 3-demethylubiquinone-9 3-methyltransferase: ubiG.

Deoxyribonucleotide biosynthesis, ADP/GDP/CDP/UDP => dATP/dGTP/dCTP/dUTP (module M00053, complete in this genome)
1) ADP <=> dADP. dADP + Thioredoxin disulfide + H2O <=> Thioredoxin + ADP (R02017, EC 1.17.4.1). Catalysed by ribonucleoside-diphosphate reductase alpha chain: SFPGR_08650; ribonucleoside-diphosphate reductase beta chain: nrdB (SFPGR_08660).
2) dADP <=> dATP. ATP + dADP <=> ADP + dATP (R01137, EC 2.7.4.6). Catalysed by nucleoside-diphosphate kinase: ndk (SFPGR_08960).
3) New starting compound: GDP <=> dGDP. dGDP + Thioredoxin disulfide + H2O <=> GDP + Thioredoxin (R02019, EC 1.17.4.1). Catalysed by ribonucleoside-diphosphate reductase alpha chain: SFPGR_08650; ribonucleoside-diphosphate reductase beta chain: nrdB.
4) dGDP <=> dGTP. ATP + dGDP <=> ADP + dGTP (R01857, EC 2.7.4.6). Catalysed by nucleoside-diphosphate kinase: ndk.
5) New starting compound: CDP <=> dCDP. dCDP + Thioredoxin disulfide + H2O <=> Thioredoxin + CDP (R02024, EC 1.17.4.1). Catalysed by ribonucleoside-diphosphate reductase alpha chain: SFPGR_08650; ribonucleoside-diphosphate reductase beta chain: nrdB.
6) dCDP <=> dCTP. ATP + dCDP <=> ADP + dCTP (R02326, EC 2.7.4.6). Catalysed by nucleoside-diphosphate kinase: ndk.
7) New starting compound: UDP <=> dUDP. dUDP + Thioredoxin disulfide + H2O <=> Thioredoxin + UDP (R02018, EC 1.17.4.1). Catalysed by ribonucleoside-diphosphate reductase alpha chain: SFPGR_08650; ribonucleoside-diphosphate reductase beta chain: nrdB.
8) dUDP <=> dUTP. ATP + dUDP <=> ADP + dUTP (R02331, EC 2.7.4.6). Catalysed by nucleoside-diphosphate kinase: ndk.

PreQ1 biosynthesis, GTP => 7-Aminomethyl-7-deazaguanine (module M00988, complete in this genome)
1) GTP <=> Formamidopyrimidine nucleoside triphosphate. Reaction R00428 (folE, folE2), as in step 1 of module M00126.
2) Formamidopyrimidine nucleoside triphosphate <=> 2,5-Diaminopyrimidine nucleoside triphosphate. Reaction R05046 (folE, folE2), as in step 2 of module M00126.
3) 2,5-Diaminopyrimidine nucleoside triphosphate <=> 2,5-Diamino-6-(5'-triphosphoryl-3',4'-trihydroxy-2'-oxopentyl)-amino-4-oxopyrimidine. Reaction R05048 (folE, folE2), as in step 3 of module M00126.
4) 2,5-Diamino-6-(5'-triphosphoryl-3',4'-trihydroxy-2'-oxopentyl)-amino-4-oxopyrimidine <=> 7,8-Dihydroneopterin 3'-triphosphate. Reaction R04639 (folE, folE2), as in step 4 of module M00126.
5) 7,8-Dihydroneopterin 3'-triphosphate <=> 6-Carboxy-5,6,7,8-tetrahydropterin. 7,8-Dihydroneopterin 3'-triphosphate + H2O <=> 6-Carboxy-5,6,7,8-tetrahydropterin + Acetaldehyde + Triphosphate (R09959, EC 4.1.2.50). Catalysed by 6-pyruvoyltetrahydropterin/6-carboxytetrahydropterin synthase: SFPGR_27200.
6) 6-Carboxy-5,6,7,8-tetrahydropterin <=> 7-Carboxy-7-carbaguanine. 6-Carboxy-5,6,7,8-tetrahydropterin <=> 7-Carboxy-7-carbaguanine + Ammonia (R10002, EC 4.3.99.3). Catalysed by 7-carboxy-7-deazaguanine synthase: queE (SFPGR_07740).
7) 7-Carboxy-7-carbaguanine <=> 7-Cyano-7-carbaguanine. 2 ATP + Ammonia + 7-Carboxy-7-carbaguanine <=> 2 AMP + 2 Diphosphate + 7-Cyano-7-carbaguanine (R09978, EC 6.3.4.20). Catalysed by 7-cyano-7-deazaguanine synthase: SFPGR_02310, queC (SFPGR_07750).
8) 7-Cyano-7-carbaguanine <=> 7-Aminomethyl-7-carbaguanine. 7-Aminomethyl-7-carbaguanine + 2 NADP+ <=> 7-Cyano-7-carbaguanine + 2 NADPH + 2 H+ (R07605, EC 1.7.1.13). Catalysed by 7-cyano-7-deazaguanine reductase: queF (SFPGR_27790).

Shikimate pathway, phosphoenolpyruvate + erythrose-4P => chorismate (module M00022, complete in this genome)
1) Phosphoenolpyruvate + D-Erythrose 4-phosphate <=> 2-Dehydro-3-deoxy-D-arabino-heptonate 7-phosphate. Phosphoenolpyruvate + D-Erythrose 4-phosphate + H2O <=> 2-Dehydro-3-deoxy-D-arabino-heptonate 7-phosphate + Orthophosphate (R01826, EC 2.5.1.54). Catalysed by 3-deoxy-7-phosphoheptulonate synthase: aroF (SFPGR_20150), SFPGR_27100.
2) 2-Dehydro-3-deoxy-D-arabino-heptonate 7-phosphate <=> 3-Dehydroquinate. 2-Dehydro-3-deoxy-D-arabino-heptonate 7-phosphate <=> 3-Dehydroquinate + Orthophosphate (R03083, EC 4.2.3.4). Catalysed by 3-dehydroquinate synthase: aroB (SFPGR_02660).
3) 3-Dehydroquinate <=> 3-Dehydroshikimate. 3-Dehydroquinate <=> 3-Dehydroshikimate + H2O (R03084, EC 4.2.1.10). Catalysed by 3-dehydroquinate dehydratase II: aroQ (SFPGR_01560).
4) 3-Dehydroshikimate <=> Shikimate. Shikimate + NADP+ <=> 3-Dehydroshikimate + NADPH + H+ (R02413, EC 1.1.1.25). Catalysed by shikimate dehydrogenase: aroE (SFPGR_00220).
5) Shikimate <=> Shikimate 3-phosphate. ATP + Shikimate <=> ADP + Shikimate 3-phosphate (R02412, EC 2.7.1.71). Catalysed by shikimate kinase: aroK (SFPGR_30660).
6) Shikimate 3-phosphate <=> 5-O-(1-Carboxyvinyl)-3-phosphoshikimate. Phosphoenolpyruvate + Shikimate 3-phosphate <=> Orthophosphate + 5-O-(1-Carboxyvinyl)-3-phosphoshikimate (R03460, EC 2.5.1.19). Catalysed by 3-phosphoshikimate 1-carboxyvinyltransferase: SFPGR_20130.
7) 5-O-(1-Carboxyvinyl)-3-phosphoshikimate <=> Chorismate. 5-O-(1-Carboxyvinyl)-3-phosphoshikimate <=> Chorismate + Orthophosphate (R01714, EC 4.2.3.5). Catalysed by chorismate synthase: aroC (SFPGR_15400).

Citrate cycle, first carbon oxidation, oxaloacetate => 2-oxoglutarate (module M00010, complete in this genome)
1) Oxaloacetate + Acetyl-CoA <=> Citrate. Citrate + CoA <=> Acetyl-CoA + H2O + Oxaloacetate (R00351, EC 2.3.3.1). Catalysed by citrate synthase: gltA (SFPGR_12170).
2) Citrate <=> Isocitrate. Citrate <=> cis-Aconitate + H2O (R01325, EC 4.2.1.3). Catalysed by aconitate hydratase: SFPGR_11990. Then: Isocitrate <=> cis-Aconitate + H2O (R01900, EC 4.2.1.3). Catalysed by aconitate hydratase: SFPGR_11990. Alternatively: Citrate <=> Isocitrate (R01324, EC 4.2.1.3). Catalysed by aconitate hydratase: SFPGR_11990.
3) Isocitrate <=> 2-Oxoglutarate. Isocitrate + NADP+ <=> Oxalosuccinate + NADPH + H+ (R01899, EC 1.1.1.42). Catalysed by isocitrate dehydrogenase: icd (SFPGR_23730). Then: Oxalosuccinate <=> 2-Oxoglutarate + CO2 (R00268, EC 1.1.1.42). Catalysed by isocitrate dehydrogenase: icd. Alternatively: Isocitrate + NADP+ <=> 2-Oxoglutarate + CO2 + NADPH + H+ (R00267, EC 1.1.1.42). Catalysed by isocitrate dehydrogenase: icd.

UDP-MurNAc biosynthesis, Fru-6P => UDP-MurNAc (module M00995, complete in this genome)
1) D-Fructose 6-phosphate <=> D-Glucosamine 6-phosphate. L-Glutamine + D-Fructose 6-phosphate <=> L-Glutamate + D-Glucosamine 6-phosphate (R00768, EC 2.6.1.16). Catalysed by glutamine---fructose-6-phosphate transaminase (isomerizing): glmS (SFPGR_01270).
2) D-Glucosamine 6-phosphate <=> alpha-D-Glucosamine 1-phosphate. alpha-D-Glucosamine 1-phosphate <=> D-Glucosamine 6-phosphate (R02060, EC 5.4.2.10). Catalysed by phosphoglucosamine mutase: glmM (SFPGR_13950).
3) alpha-D-Glucosamine 1-phosphate <=> N-Acetyl-alpha-D-glucosamine 1-phosphate. Acetyl-CoA + alpha-D-Glucosamine 1-phosphate <=> CoA + N-Acetyl-alpha-D-glucosamine 1-phosphate (R05332, EC 2.3.1.157). Catalysed by bifunctional UDP-N-acetylglucosamine pyrophosphorylase / glucosamine-1-phosphate N-acetyltransferase: glmU (SFPGR_01260).
4) N-Acetyl-alpha-D-glucosamine 1-phosphate <=> UDP-N-acetyl-alpha-D-glucosamine. UTP + N-Acetyl-alpha-D-glucosamine 1-phosphate <=> Diphosphate + UDP-N-acetyl-alpha-D-glucosamine (R00416, EC 2.7.7.23). Catalysed by bifunctional UDP-N-acetylglucosamine pyrophosphorylase / glucosamine-1-phosphate N-acetyltransferase: glmU.
5) UDP-N-acetyl-alpha-D-glucosamine <=> UDP-N-acetyl-3-(1-carboxyvinyl)-D-glucosamine. Phosphoenolpyruvate + UDP-N-acetyl-alpha-D-glucosamine <=> UDP-N-acetyl-3-(1-carboxyvinyl)-D-glucosamine + Orthophosphate (R00660, EC 2.5.1.7). Catalysed by UDP-N-acetylglucosamine 1-carboxyvinyltransferase: murA (SFPGR_10910).
6) UDP-N-acetyl-3-(1-carboxyvinyl)-D-glucosamine <=> UDP-N-acetylmuramate. UDP-N-acetylmuramate + NAD+ <=> UDP-N-acetyl-3-(1-carboxyvinyl)-D-glucosamine + NADH + H+ (R03191, EC 1.3.1.98). Catalysed by UDP-N-acetylmuramate dehydrogenase: murB (SFPGR_31940). Alternatively: UDP-N-acetylmuramate + NADP+ <=> UDP-N-acetyl-3-(1-carboxyvinyl)-D-glucosamine + NADPH + H+ (R03192, EC 1.3.1.98). Catalysed by UDP-N-acetylmuramate dehydrogenase: murB.

Tryptophan biosynthesis, chorismate => tryptophan (module M00023, complete in this genome)
1) Chorismate <=> Anthranilate. Chorismate + Ammonia <=> Anthranilate + Pyruvate + H2O (R00985, EC 4.1.3.27). Catalysed by anthranilate synthase component I: trpE_1 (SFPGR_05370); anthranilate synthase component II: trpG (SFPGR_03300). Alternatively: Chorismate + L-Glutamine <=> Anthranilate + Pyruvate + L-Glutamate (R00986, EC 4.1.3.27). Catalysed by anthranilate synthase component I: trpE_1; anthranilate synthase component II: trpG.
2) Anthranilate <=> N-(5-Phospho-D-ribosyl)anthranilate. N-(5-Phospho-D-ribosyl)anthranilate + Diphosphate <=> Anthranilate + 5-Phospho-alpha-D-ribose 1-diphosphate (R01073, EC 2.4.2.18). Catalysed by anthranilate phosphoribosyltransferase: trpD (SFPGR_03290).
3) N-(5-Phospho-D-ribosyl)anthranilate <=> 1-(2-Carboxyphenylamino)-1-deoxy-D-ribulose 5-phosphate (R03509, EC 5.3.1.24). Catalysed by phosphoribosylanthranilate isomerase: trpF (SFPGR_10650).
4) 1-(2-Carboxyphenylamino)-1-deoxy-D-ribulose 5-phosphate <=> Indoleglycerol phosphate. 1-(2-Carboxyphenylamino)-1-deoxy-D-ribulose 5-phosphate <=> Indoleglycerol phosphate + CO2 + H2O (R03508, EC 4.1.1.48). Catalysed by indole-3-glycerol phosphate synthase: trpC (SFPGR_03280).
5) Indoleglycerol phosphate <=> L-Tryptophan. L-Serine + Indoleglycerol phosphate <=> L-Tryptophan + D-Glyceraldehyde 3-phosphate + H2O (R02722, EC 4.2.1.20). Catalysed by tryptophan synthase alpha chain: trpA (SFPGR_10680); tryptophan synthase beta chain: trpB (SFPGR_10660).

Threonine biosynthesis, aspartate => homoserine => threonine (module M00018, complete in this genome)
1) L-Aspartate <=> 4-Phospho-L-aspartate. Reaction R00480 (SFPGR_09930), as in step 1 of module M00016.
2) 4-Phospho-L-aspartate <=> L-Aspartate 4-semialdehyde. Reaction R02291 (asd, asd-2), as in step 2 of module M00016.
3) L-Aspartate 4-semialdehyde <=> L-Homoserine. L-Homoserine + NAD+ <=> L-Aspartate 4-semialdehyde + NADH + H+ (R01773, EC 1.1.1.3). Catalysed by homoserine dehydrogenase: hom (SFPGR_16690). Alternatively: L-Homoserine + NADP+ <=> L-Aspartate 4-semialdehyde + NADPH + H+ (R01775, EC 1.1.1.3). Catalysed by homoserine dehydrogenase: hom.
4) L-Homoserine <=> O-Phospho-L-homoserine. ATP + L-Homoserine <=> ADP + O-Phospho-L-homoserine (R01771, EC 2.7.1.39). Catalysed by homoserine kinase type II: thrB (SFPGR_30990).
5) O-Phospho-L-homoserine <=> L-Threonine. O-Phospho-L-homoserine + H2O <=> L-Threonine + Orthophosphate (R01466, EC 4.2.3.1). Catalysed by threonine synthase: thrC (SFPGR_16700).

Pyrimidine deoxyribonucleotide biosynthesis, UDP => dTTP (module M00938, complete in this genome)
1) UDP <=> dUDP. Reaction R02018 (SFPGR_08650, nrdB), as in step 7 of module M00053.
2) dUDP <=> dUTP. Reaction R02331 (ndk), as in step 8 of module M00053.
3) dUTP <=> dUMP. dUTP + H2O <=> dUMP + Diphosphate (R02100, EC 3.6.1.23). Catalysed by dUTP diphosphatase: dut (SFPGR_34610).
4) dUMP <=> dTMP. dUMP + 5,10-Methylenetetrahydrofolate <=> Dihydrofolate + dTMP (R02101, EC 2.1.1.45). Catalysed by thymidylate synthase: thyA (SFPGR_24250).
5) dTMP <=> dTDP. ATP + dTMP <=> ADP + dTDP (R02094, EC 2.7.4.9). Catalysed by dTMP kinase: tmk (SFPGR_22650).
6) dTDP <=> dTTP. ATP + dTDP <=> ADP + dTTP (R02093, EC 2.7.4.6). Catalysed by nucleoside-diphosphate kinase: ndk.

Ornithine biosynthesis, glutamate => ornithine (module M00028, complete in this genome)
1) L-Glutamate <=> N-Acetyl-L-glutamate. Acetyl-CoA + L-Glutamate <=> CoA + N-Acetyl-L-glutamate (R00259, EC 2.3.1.1). Catalysed by glutamate N-acetyltransferase / amino-acid N-acetyltransferase: argJ (SFPGR_34150); amino-acid N-acetyltransferase: argA (SFPGR_33240).
2) N-Acetyl-L-glutamate <=> N-Acetyl-L-glutamate 5-phosphate. ATP + N-Acetyl-L-glutamate <=> ADP + N-Acetyl-L-glutamate 5-phosphate (R02649, EC 2.7.2.8). Catalysed by acetylglutamate kinase: argB (SFPGR_02120).
3) N-Acetyl-L-glutamate 5-phosphate <=> N-Acetyl-L-glutamate 5-semialdehyde. N-Acetyl-L-glutamate 5-semialdehyde + Orthophosphate + NADP+ <=> N-Acetyl-L-glutamate 5-phosphate + NADPH + H+ (R03443, EC 1.2.1.38). Catalysed by N-acetyl-gamma-glutamyl-phosphate reductase: argC (SFPGR_05570).
4) N-Acetyl-L-glutamate 5-semialdehyde <=> N-Acetylornithine. N-Acetylornithine + 2-Oxoglutarate <=> N-Acetyl-L-glutamate 5-semialdehyde + L-Glutamate (R02283, EC 2.6.1.11). Catalysed by acetylornithine/N-succinyldiaminopimelate aminotransferase: argD_1, argD_2.
5) N-Acetylornithine <=> L-Ornithine. N-Acetylornithine + L-Glutamate <=> L-Ornithine + N-Acetyl-L-glutamate (R02282, EC 2.3.1.35). Catalysed by glutamate N-acetyltransferase / amino-acid N-acetyltransferase: argJ.

Guanine ribonucleotide biosynthesis, IMP => GDP,GTP (module M00050, complete in this genome)
1) IMP <=> Xanthosine 5'-phosphate. IMP + NAD+ + H2O <=> Xanthosine 5'-phosphate + NADH + H+ (R01130, EC 1.1.1.205). Catalysed by IMP dehydrogenase: guaB (SFPGR_19520).
2) Xanthosine 5'-phosphate <=> GMP. ATP + Xanthosine 5'-phosphate + Ammonia <=> AMP + Diphosphate + GMP (R01230, EC 6.3.5.2). Catalysed by GMP synthase (glutamine-hydrolysing): guaA (SFPGR_19510), yfeJ (SFPGR_25320). Alternatively: ATP + Xanthosine 5'-phosphate + L-Glutamine + H2O <=> AMP + Diphosphate + GMP + L-Glutamate (R01231, EC 6.3.5.2). Catalysed by GMP synthase (glutamine-hydrolysing): guaA, yfeJ.
